Pathway: Metabolic pathways - Marinobacter sp. RI1 (part 2 of 5)
KEGG pathway mrx01100
Organism: Marinobacter sp. RI1 (Prokaryotes > Bacteria > other Gammaproteobacteria > Marinobacter)
Derived from the reference map by orthology, which does not show that the pathway is active here.
Only part of this genome's gene assignments is listed here.

[Pyridoxal phosphate biosynthesis, erythrose-4P => pyridoxal-P (module M00124, complete in this genome)]
1. D-Erythrose 4-phosphate <=> 4-Phospho-D-erythronate. D-Erythrose 4-phosphate + NAD+ + H2O <=> 4-Phospho-D-erythronate + NADH + H+ (R01825, EC 1.2.1.72). Catalysed by D-erythrose 4-phosphate dehydrogenase: epd (MspRI1_13120).
2. 4-Phospho-D-erythronate <=> 2-Oxo-3-hydroxy-4-phosphobutanoate. 4-Phospho-D-erythronate + NAD+ <=> 2-Oxo-3-hydroxy-4-phosphobutanoate + NADH + H+ (R04210, EC 1.1.1.290). Catalysed by erythronate-4-phosphate dehydrogenase: pdxB (MspRI1_25570).
3. 2-Oxo-3-hydroxy-4-phosphobutanoate <=> O-Phospho-4-hydroxy-L-threonine. O-Phospho-4-hydroxy-L-threonine + 2-Oxoglutarate <=> 2-Oxo-3-hydroxy-4-phosphobutanoate + L-Glutamate (R05085, EC 2.6.1.52). Catalysed by phosphoserine aminotransferase: serC (MspRI1_19860).
4. O-Phospho-4-hydroxy-L-threonine <=> 2-Amino-3-oxo-4-phosphonooxybutyrate. O-Phospho-4-hydroxy-L-threonine + NAD+ <=> 2-Amino-3-oxo-4-phosphonooxybutyrate + NADH + H+ (R05681, EC 1.1.1.262). Catalysed by 4-hydroxythreonine-4-phosphate dehydrogenase: pdxA (MspRI1_09010).
5. 2-Amino-3-oxo-4-phosphonooxybutyrate <=> 3-Amino-2-oxopropyl phosphate. 2-Amino-3-oxo-4-phosphonooxybutyrate <=> 3-Amino-2-oxopropyl phosphate + CO2 (R07406, EC 1.1.1.262). Catalysed by 4-hydroxythreonine-4-phosphate dehydrogenase: pdxA.
6. 3-Amino-2-oxopropyl phosphate <=> Pyridoxine phosphate. 3-Amino-2-oxopropyl phosphate + 1-Deoxy-D-xylulose 5-phosphate <=> Pyridoxine phosphate + Orthophosphate + 2 H2O (R05838, EC 2.6.99.2). Catalysed by pyridoxine 5-phosphate synthase: pdxJ (MspRI1_30760).
7. Pyridoxine phosphate <=> Pyridoxal phosphate. Pyridoxine phosphate + Oxygen <=> Hydrogen peroxide + Pyridoxal phosphate (R00278, EC 1.4.3.5). Catalysed by pyridoxamine 5'-phosphate oxidase: pdxH (MspRI1_03500).

[UDP-MurNAc biosynthesis, Fru-6P => UDP-MurNAc (module M00995, complete in this genome)]
1. D-Fructose 6-phosphate <=> D-Glucosamine 6-phosphate. L-Glutamine + D-Fructose 6-phosphate <=> L-Glutamate + D-Glucosamine 6-phosphate (R00768, EC 2.6.1.16). Catalysed by glutamine---fructose-6-phosphate transaminase (isomerizing): glmS (MspRI1_05220).
2. D-Glucosamine 6-phosphate <=> alpha-D-Glucosamine 1-phosphate. alpha-D-Glucosamine 1-phosphate <=> D-Glucosamine 6-phosphate (R02060, EC 5.4.2.10). Catalysed by phosphoglucosamine mutase: glmM (MspRI1_10950).
3. alpha-D-Glucosamine 1-phosphate <=> N-Acetyl-alpha-D-glucosamine 1-phosphate. Acetyl-CoA + alpha-D-Glucosamine 1-phosphate <=> CoA + N-Acetyl-alpha-D-glucosamine 1-phosphate (R05332, EC 2.3.1.157). Catalysed by bifunctional UDP-N-acetylglucosamine pyrophosphorylase / glucosamine-1-phosphate N-acetyltransferase: glmU (MspRI1_05210).
4. N-Acetyl-alpha-D-glucosamine 1-phosphate <=> UDP-N-acetyl-alpha-D-glucosamine. UTP + N-Acetyl-alpha-D-glucosamine 1-phosphate <=> Diphosphate + UDP-N-acetyl-alpha-D-glucosamine (R00416, EC 2.7.7.23). Catalysed by bifunctional UDP-N-acetylglucosamine pyrophosphorylase / glucosamine-1-phosphate N-acetyltransferase: glmU.
5. UDP-N-acetyl-alpha-D-glucosamine <=> UDP-N-acetyl-3-(1-carboxyvinyl)-D-glucosamine. Phosphoenolpyruvate + UDP-N-acetyl-alpha-D-glucosamine <=> UDP-N-acetyl-3-(1-carboxyvinyl)-D-glucosamine + Orthophosphate (R00660, EC 2.5.1.7). Catalysed by UDP-N-acetylglucosamine 1-carboxyvinyltransferase: murA (MspRI1_16460).
6. UDP-N-acetyl-3-(1-carboxyvinyl)-D-glucosamine <=> UDP-N-acetylmuramate. UDP-N-acetylmuramate + NAD+ <=> UDP-N-acetyl-3-(1-carboxyvinyl)-D-glucosamine + NADH + H+ (R03191, EC 1.3.1.98). Catalysed by UDP-N-acetylmuramate dehydrogenase: murB (MspRI1_25170). Alternatively: UDP-N-acetylmuramate + NADP+ <=> UDP-N-acetyl-3-(1-carboxyvinyl)-D-glucosamine + NADPH + H+ (R03192, EC 1.3.1.98). Catalysed by UDP-N-acetylmuramate dehydrogenase: murB.

[Methylcitrate cycle (module M00982, complete in this genome)]
1. Oxaloacetate + Propanoyl-CoA <=> 2-Methylcitrate. 2-Methylcitrate + CoA <=> Propanoyl-CoA + Oxaloacetate + H2O (R00931, EC 2.3.3.5). Catalysed by 2-methylcitrate synthase: prpC (MspRI1_24600).
2. 2-Methylcitrate <=> 2-Methyl-trans-aconitate. 2-Methylcitrate <=> 2-Methyl-trans-aconitate + H2O (R11263, EC 4.2.1.117). Catalysed by 2-methylcitrate dehydratase (2-methyl-trans-aconitate forming): acnD (MspRI1_24590).
3. 2-Methyl-trans-aconitate <=> (Z)-But-2-ene-1,2,3-tricarboxylate (R11264, EC 5.3.3.-). Catalysed by 2-methylaconitate isomerase: prpF (MspRI1_24580).
  Alternative to steps 2-3: 2-Methylcitrate <=> (Z)-But-2-ene-1,2,3-tricarboxylate. 2-Methylcitrate <=> (Z)-But-2-ene-1,2,3-tricarboxylate + H2O (R04424, EC 4.2.1.79). Catalysed by 2-methylcitrate dehydratase: prpD (MspRI1_24570).
4. (Z)-But-2-ene-1,2,3-tricarboxylate <=> (2S,3R)-3-Hydroxybutane-1,2,3-tricarboxylate. (2S,3R)-3-Hydroxybutane-1,2,3-tricarboxylate <=> (Z)-But-2-ene-1,2,3-tricarboxylate + H2O (R04425, EC 4.2.1.99). Catalysed by aconitate hydratase 2 / 2-methylisocitrate dehydratase: acnB (MspRI1_26380); aconitate hydratase A / 2-methylisocitrate dehydratase: acnA (MspRI1_07350).
5. (2S,3R)-3-Hydroxybutane-1,2,3-tricarboxylate <=> Succinate. (2S,3R)-3-Hydroxybutane-1,2,3-tricarboxylate <=> Pyruvate + Succinate (R00409, EC 4.1.3.30). Catalysed by methylisocitrate lyase: prpB (MspRI1_24610).
6. Succinate <=> Fumarate. Quinone + Succinate <=> Hydroquinone + Fumarate (R02164, EC 1.3.5.1). Catalysed by succinate dehydrogenase flavoprotein subunit: sdhA (MspRI1_21120); succinate dehydrogenase cytochrome b subunit: sdhC (MspRI1_21100); succinate dehydrogenase membrane anchor subunit: sdhD (MspRI1_21110).
7. Fumarate <=> (S)-Malate. Reaction R01082.
8. (S)-Malate <=> Oxaloacetate. Reaction R00342 or R00361.

[Shikimate pathway, phosphoenolpyruvate + erythrose-4P => chorismate (module M00022, complete in this genome)]
1. Phosphoenolpyruvate + D-Erythrose 4-phosphate <=> 2-Dehydro-3-deoxy-D-arabino-heptonate 7-phosphate. Phosphoenolpyruvate + D-Erythrose 4-phosphate + H2O <=> 2-Dehydro-3-deoxy-D-arabino-heptonate 7-phosphate + Orthophosphate (R01826, EC 2.5.1.54). Catalysed by 3-deoxy-7-phosphoheptulonate synthase: MspRI1_09230, MspRI1_23510; 3-deoxy-7-phosphoheptulonate synthase: aroF (MspRI1_26990).
2. 2-Dehydro-3-deoxy-D-arabino-heptonate 7-phosphate <=> 3-Dehydroquinate. 2-Dehydro-3-deoxy-D-arabino-heptonate 7-phosphate <=> 3-Dehydroquinate + Orthophosphate (R03083, EC 4.2.3.4). Catalysed by 3-dehydroquinate synthase: aroB (MspRI1_33300).
3. 3-Dehydroquinate <=> 3-Dehydroshikimate. 3-Dehydroquinate <=> 3-Dehydroshikimate + H2O (R03084, EC 4.2.1.10). Catalysed by 3-dehydroquinate dehydratase II: aroQ (MspRI1_09770).
4. 3-Dehydroshikimate <=> Shikimate. Shikimate + NADP+ <=> 3-Dehydroshikimate + NADPH + H+ (R02413, EC 1.1.1.25). Catalysed by shikimate dehydrogenase: aroE (MspRI1_04640).
5. Shikimate <=> Shikimate 3-phosphate. ATP + Shikimate <=> ADP + Shikimate 3-phosphate (R02412, EC 2.7.1.71). Catalysed by shikimate kinase: thrB (MspRI1_27930), aroK (MspRI1_33310).
6. Shikimate 3-phosphate <=> 5-O-(1-Carboxyvinyl)-3-phosphoshikimate. Reaction R03460.
7. 5-O-(1-Carboxyvinyl)-3-phosphoshikimate <=> Chorismate. 5-O-(1-Carboxyvinyl)-3-phosphoshikimate <=> Chorismate + Orthophosphate (R01714, EC 4.2.3.5). Catalysed by chorismate synthase: aroC (MspRI1_23750).

[Threonine biosynthesis, aspartate => homoserine => threonine (module M00018, complete in this genome)]
1. L-Aspartate <=> 4-Phospho-L-aspartate. Reaction R00480 (MspRI1_19460), as in step 1 of module M00016.
2. 4-Phospho-L-aspartate <=> L-Aspartate 4-semialdehyde. Reaction R02291 (asd), as in step 2 of module M00016.
3. L-Aspartate 4-semialdehyde <=> L-Homoserine. L-Homoserine + NAD+ <=> L-Aspartate 4-semialdehyde + NADH + H+ (R01773, EC 1.1.1.3). Catalysed by homoserine dehydrogenase: MspRI1_31060. Alternatively: L-Homoserine + NADP+ <=> L-Aspartate 4-semialdehyde + NADPH + H+ (R01775, EC 1.1.1.3). Catalysed by homoserine dehydrogenase: MspRI1_31060.
4. L-Homoserine <=> O-Phospho-L-homoserine. ATP + L-Homoserine <=> ADP + O-Phospho-L-homoserine (R01771, EC 2.7.1.39). Catalysed by phosphoserine / homoserine phosphotransferase: thrH (MspRI1_23880).
5. O-Phospho-L-homoserine <=> L-Threonine. O-Phospho-L-homoserine + H2O <=> L-Threonine + Orthophosphate (R01466, EC 4.2.3.1). Catalysed by threonine synthase: thrC (MspRI1_31050).

[Petrobactin biosynthesis, spermidine => petrobactin (module M01060, complete in this genome)]
1. 3-Dehydroshikimate <=> 3,4-Dihydroxybenzoate. 3-Dehydroshikimate <=> 3,4-Dihydroxybenzoate + H2O (R01627, EC 4.2.1.118). Catalysed by 3-dehydroshikimate dehydratase: asbF (MspRI1_08820).
2. 3,4-Dihydroxybenzoate <=> (3,4-Dihydroxybenzoyl)adenylate. ATP + 3,4-Dihydroxybenzoate <=> Diphosphate + (3,4-Dihydroxybenzoyl)adenylate (R12576, EC 6.2.1.62). Catalysed by 3,4-dihydroxybenzoate---[aryl-carrier protein] ligase: asbC (MspRI1_08850).
3. (3,4-Dihydroxybenzoyl)adenylate <=> 3,4-Dihydroxybenzoyl-[aryl-carrier protein]. (3,4-Dihydroxybenzoyl)adenylate + Aryl-carrier protein <=> AMP + 3,4-Dihydroxybenzoyl-[aryl-carrier protein] (R12577, EC 6.2.1.62). Catalysed by 3,4-dihydroxybenzoate---[aryl-carrier protein] ligase: asbC.
4. New starting compound: Spermidine + Citrate <=> N-Citryl-spermidine. Spermidine + Citrate + ATP <=> N-Citryl-spermidine + AMP + Diphosphate (R12596, EC 6.3.2.-). Catalysed by spermidine-citrate ligase: asbA (MspRI1_08870).
5. N-Citryl-spermidine <=> N8,N'8-Citryl-bis(spermidine). Reaction R12598.
6. N8,N'8-Citryl-bis(spermidine) <=> N1-(3,4-Dihydroxybenzoyl)-N8,N'8-citryl-bis(spermidine). N8,N'8-Citryl-bis(spermidine) + 3,4-Dihydroxybenzoyl-[aryl-carrier protein] <=> N1-(3,4-Dihydroxybenzoyl)-N8,N'8-citryl-bis(spermidine) + Aryl-carrier protein (R12600). Catalysed by petrobactin synthase: asbE (MspRI1_08830).
7. From the product of step 4: N-Citryl-spermidine + 3,4-Dihydroxybenzoyl-[aryl-carrier protein] <=> N1-(3,4-Dihydroxybenzoyl)-N8-citryl spermidine. N-Citryl-spermidine + 3,4-Dihydroxybenzoyl-[aryl-carrier protein] <=> N1-(3,4-Dihydroxybenzoyl)-N8-citryl spermidine + Aryl-carrier protein (R12597). Catalysed by petrobactin synthase: asbE.
8. N1-(3,4-Dihydroxybenzoyl)-N8-citryl spermidine <=> N1-(3,4-Dihydroxybenzoyl)-N8,N'8-citryl-bis(spermidine). Reaction R12599.
9. N1-(3,4-Dihydroxybenzoyl)-N8,N'8-citryl-bis(spermidine) <=> Petrobactin. N1-(3,4-Dihydroxybenzoyl)-N8,N'8-citryl-bis(spermidine) + 3,4-Dihydroxybenzoyl-[aryl-carrier protein] <=> Petrobactin + Aryl-carrier protein (R12601). Catalysed by petrobactin synthase: asbE.

[Guanine ribonucleotide biosynthesis, IMP => GDP,GTP (module M00050, complete in this genome)]
1. IMP <=> Xanthosine 5'-phosphate. IMP + NAD+ + H2O <=> Xanthosine 5'-phosphate + NADH + H+ (R01130, EC 1.1.1.205). Catalysed by IMP dehydrogenase: guaB (MspRI1_25090).
2. Xanthosine 5'-phosphate <=> GMP. ATP + Xanthosine 5'-phosphate + Ammonia <=> AMP + Diphosphate + GMP (R01230, EC 6.3.5.2). Catalysed by GMP synthase (glutamine-hydrolysing): MspRI1_29950. Alternatively: ATP + Xanthosine 5'-phosphate + L-Glutamine + H2O <=> AMP + Diphosphate + GMP + L-Glutamate (R01231, EC 6.3.5.2). Catalysed by GMP synthase (glutamine-hydrolysing): MspRI1_29950.
3. GMP <=> GDP. ATP + GMP <=> ADP + GDP (R00332, EC 2.7.4.8). Catalysed by guanylate kinase: gmk (MspRI1_00520).
4. GDP <=> GTP. ATP + GDP <=> ADP + GTP (R00330, EC 2.7.4.6). Catalysed by nucleoside-diphosphate kinase: ndk (MspRI1_20800).

[Ubiquinone biosynthesis, prokaryotes, chorismate (+ polyprenyl-PP) => ubiquinol (module M00117, complete in this genome)]
1. Chorismate <=> 4-Hydroxybenzoate. Reaction R01302.
2. 4-Hydroxybenzoate + all-trans-Polyprenyl diphosphate <=> 4-Hydroxy-3-polyprenylbenzoate. all-trans-Polyprenyl diphosphate + 4-Hydroxybenzoate <=> 4-Hydroxy-3-polyprenylbenzoate + Diphosphate (R05000, EC 2.5.1.39). Catalysed by 4-hydroxybenzoate polyprenyltransferase: ubiA (MspRI1_08140).
3. 4-Hydroxy-3-polyprenylbenzoate <=> 2-Polyprenylphenol. 2-Polyprenylphenol + CO2 <=> 4-Hydroxy-3-polyprenylbenzoate (R04985, EC 4.1.1.98). Catalysed by 4-hydroxy-3-polyprenylbenzoate decarboxylase: ubiD (MspRI1_01230); flavin prenyltransferase: ubiX (MspRI1_31990).
4. 2-Polyprenylphenol <=> 2-Polyprenyl-6-hydroxyphenol. Reaction R08768.
5. 2-Polyprenyl-6-hydroxyphenol <=> 2-Polyprenyl-6-methoxyphenol. Reaction R08769.
6. 2-Polyprenyl-6-methoxyphenol <=> 2-Methoxy-6-all-trans-polyprenyl-1,4-benzoquinol. 2-Polyprenyl-6-methoxyphenol + Oxygen <=> 2-Methoxy-6-all-trans-polyprenyl-1,4-benzoquinol + H2O (R12658, EC 1.14.13.-). Catalysed by 2-octaprenyl-6-methoxyphenol hydroxylase: ubiH (MspRI1_09970).
7. 2-Methoxy-6-all-trans-polyprenyl-1,4-benzoquinol <=> 5-Methoxy-2-methyl-3-(all-trans-polyprenyl)benzene-1,4-diol. S-Adenosyl-L-methionine + 2-Methoxy-6-all-trans-polyprenyl-1,4-benzoquinol <=> S-Adenosyl-L-homocysteine + 5-Methoxy-2-methyl-3-(all-trans-polyprenyl)benzene-1,4-diol (R09737, EC 2.1.1.201). Catalysed by demethylmenaquinone methyltransferase / 2-methoxy-6-polyprenyl-1,4-benzoquinol methylase: ubiE (MspRI1_10080).
8. 5-Methoxy-2-methyl-3-(all-trans-polyprenyl)benzene-1,4-diol <=> 3-Demethylubiquinol. 5-Methoxy-2-methyl-3-(all-trans-polyprenyl)benzene-1,4-diol + Reduced acceptor + Oxygen <=> 3-Demethylubiquinol + Acceptor + H2O (R12067, EC 1.14.99.60). Catalysed by 3-demethoxyubiquinol 3-hydroxylase: ubiF (MspRI1_07860).
9. 3-Demethylubiquinol <=> Ubiquinol. Reaction R12657.

[Pentose phosphate pathway, non-oxidative phase, fructose-6P => ribose-5P (module M00007, complete in this genome)]
1. D-Fructose 6-phosphate + D-Glyceraldehyde 3-phosphate <=> D-Erythrose 4-phosphate + D-Xylulose 5-phosphate (R01067, EC 2.2.1.1). Catalysed by transketolase: tkt (MspRI1_13110).
2. D-Erythrose 4-phosphate + D-Fructose 6-phosphate <=> Sedoheptulose 7-phosphate + D-Glyceraldehyde 3-phosphate. Sedoheptulose 7-phosphate + D-Glyceraldehyde 3-phosphate <=> D-Erythrose 4-phosphate + D-Fructose 6-phosphate (R08575, EC 2.2.1.2). Catalysed by transaldolase: tal (MspRI1_26970).
3. Sedoheptulose 7-phosphate + D-Glyceraldehyde 3-phosphate <=> D-Ribose 5-phosphate + D-Xylulose 5-phosphate (R01641, EC 2.2.1.1). Catalysed by transketolase: tkt.
4. D-Xylulose 5-phosphate <=> D-Ribulose 5-phosphate. D-Ribulose 5-phosphate <=> D-Xylulose 5-phosphate (R01529, EC 5.1.3.1). Catalysed by ribulose-phosphate 3-epimerase: rpe (MspRI1_08940).
5. D-Ribulose 5-phosphate <=> D-Ribose 5-phosphate. D-Ribose 5-phosphate <=> D-Ribulose 5-phosphate (R01056, EC 5.3.1.6). Catalysed by ribose 5-phosphate isomerase A: rpiA (MspRI1_09830).

[Denitrification, nitrate => nitrogen (module M00529, complete in this genome)]
1. Nitrate <=> Nitrite. Nitrite + Acceptor + H2O <=> Nitrate + Reduced acceptor (R00798, EC 1.7.99.-). Catalysed by nitrate reductase / nitrite oxidoreductase, beta subunit: narH (MspRI1_12610); assimilatory nitrate reductase catalytic subunit: MspRI1_03280; nitrate reductase gamma subunit: narI (MspRI1_12630).
2. Nitrite <=> Nitric oxide. Nitric oxide + H2O + Ferricytochrome c <=> Nitrite + Ferrocytochrome c + H+ (R00783, EC 1.7.2.1). Catalysed by nitrite reductase (NO-forming) / hydroxylamine reductase: nirS (MspRI1_12250). Alternatively: Nitric oxide + H2O + Oxidized azurin <=> Nitrite + Reduced azurin + H+ (R00785, EC 1.7.2.1). Catalysed by nitrite reductase (NO-forming) / hydroxylamine reductase: nirS.
3. Nitric oxide <=> Nitrous oxide. 2 Nitric oxide + 2 Ferrocytochrome c + 2 H+ <=> Nitrous oxide + 2 Ferricytochrome c + H2O (R00294, EC 1.7.2.5). Catalysed by nitric oxide reductase subunit C: norC (MspRI1_12360); nitric oxide reductase subunit B: norB (MspRI1_12350).
4. Nitrous oxide <=> Nitrogen. Nitrogen + 2 Ferricytochrome c + H2O <=> Nitrous oxide + 2 Ferrocytochrome c + 2 H+ (R02804, EC 1.7.2.4). Catalysed by nitrous-oxide reductase: nosZ (MspRI1_12680).

[Pyrimidine deoxyribonucleotide biosynthesis, UDP => dTTP (module M00938, complete in this genome)]
1. UDP <=> dUDP. Reaction R02018.
2. dUDP <=> dUTP. ATP + dUDP <=> ADP + dUTP (R02331, EC 2.7.4.6). Catalysed by nucleoside-diphosphate kinase: ndk.
3. dUTP <=> dUMP. dUTP + H2O <=> dUMP + Diphosphate (R02100, EC 3.6.1.23). Catalysed by dUTP diphosphatase: dut (MspRI1_08470).
4. dUMP <=> dTMP. dUMP + 5,10-Methylenetetrahydrofolate <=> Dihydrofolate + dTMP (R02101, EC 2.1.1.45). Catalysed by thymidylate synthase: thyA (MspRI1_32310).
5. dTMP <=> dTDP. ATP + dTMP <=> ADP + dTDP (R02094, EC 2.7.4.9). Catalysed by dTMP kinase: tmk (MspRI1_26410).
6. dTDP <=> dTTP. ATP + dTDP <=> ADP + dTTP (R02093, EC 2.7.4.6). Catalysed by nucleoside-diphosphate kinase: ndk.

[Tryptophan biosynthesis, chorismate => tryptophan (module M00023, complete in this genome)]
1. Chorismate <=> Anthranilate. Chorismate + Ammonia <=> Anthranilate + Pyruvate + H2O (R00985, EC 4.1.3.27). Catalysed by anthranilate synthase component I: trpE (MspRI1_08920); anthranilate synthase component II: MspRI1_08910. Alternatively: Chorismate + L-Glutamine <=> Anthranilate + Pyruvate + L-Glutamate (R00986, EC 4.1.3.27). Catalysed by anthranilate synthase component I: trpE; anthranilate synthase component II: MspRI1_08910.
2. Anthranilate <=> N-(5-Phospho-D-ribosyl)anthranilate. Reaction R01073.
3. N-(5-Phospho-D-ribosyl)anthranilate <=> 1-(2-Carboxyphenylamino)-1-deoxy-D-ribulose 5-phosphate. Reaction R03509.
4. 1-(2-Carboxyphenylamino)-1-deoxy-D-ribulose 5-phosphate <=> Indoleglycerol phosphate. 1-(2-Carboxyphenylamino)-1-deoxy-D-ribulose 5-phosphate <=> Indoleglycerol phosphate + CO2 + H2O (R03508, EC 4.1.1.48). Catalysed by indole-3-glycerol phosphate synthase: trpC (MspRI1_08890).
5. Indoleglycerol phosphate <=> L-Tryptophan. L-Serine + Indoleglycerol phosphate <=> L-Tryptophan + D-Glyceraldehyde 3-phosphate + H2O (R02722, EC 4.2.1.20). Catalysed by tryptophan synthase alpha chain: trpA (MspRI1_23630); tryptophan synthase beta chain: trpB (MspRI1_23640); tryptophan synthase beta chain: MspRI1_12860.

[Ectoine biosynthesis, aspartate => ectoine (module M00033, complete in this genome)]
1. L-Aspartate <=> 4-Phospho-L-aspartate. Reaction R00480 (MspRI1_19460), as in step 1 of module M00016.
2. 4-Phospho-L-aspartate <=> L-Aspartate 4-semialdehyde. Reaction R02291 (asd), as in step 2 of module M00016.
3. L-Aspartate 4-semialdehyde <=> L-2,4-Diaminobutanoate. L-Glutamate + L-Aspartate 4-semialdehyde <=> 2-Oxoglutarate + L-2,4-Diaminobutanoate (R06977, EC 2.6.1.76). Catalysed by diaminobutyrate-2-oxoglutarate transaminase: ectB (MspRI1_03570).
4. L-2,4-Diaminobutanoate <=> N(gamma)-Acetyldiaminobutyrate. L-2,4-Diaminobutanoate + Acetyl-CoA <=> N(gamma)-Acetyldiaminobutyrate + CoA (R06978, EC 2.3.1.178). Catalysed by L-2,4-diaminobutyric acid acetyltransferase: ectA (MspRI1_03580).
5. N(gamma)-Acetyldiaminobutyrate <=> Ectoine. Reaction R06979.

[Leucine degradation, leucine => acetoacetate + acetyl-CoA (module M00036, complete in this genome)]
1. L-Leucine <=> 4-Methyl-2-oxopentanoate. L-Leucine + 2-Oxoglutarate <=> 4-Methyl-2-oxopentanoate + L-Glutamate (R01090, EC 2.6.1.42). Catalysed by branched-chain amino acid aminotransferase: ilvE.
2. 4-Methyl-2-oxopentanoate + Enzyme N6-(lipoyl)lysine => [Dihydrolipoyllysine-residue (2-methylpropanoyl)transferase] S-(3-methylbutanoyl)dihydrolipoyllysine. Reaction R07601 then R07602.
3. [Dihydrolipoyllysine-residue (2-methylpropanoyl)transferase] S-(3-methylbutanoyl)dihydrolipoyllysine <=> 3-Methylbutanoyl-CoA + Enzyme N6-(dihydrolipoyl)lysine. Reaction R04097.
4. Enzyme N6-(dihydrolipoyl)lysine <=> Enzyme N6-(lipoyl)lysine. Enzyme N6-(dihydrolipoyl)lysine + NAD+ <=> Enzyme N6-(lipoyl)lysine + NADH + H+ (R07618, EC 1.8.1.4). Catalysed by dihydrolipoyl dehydrogenase: MspRI1_09250, lpdA (MspRI1_21160).
5. From the product of step 3: 3-Methylbutanoyl-CoA <=> 3-Methylcrotonyl-CoA. Reaction R04095.
6. 3-Methylcrotonyl-CoA <=> 3-Methylglutaconyl-CoA. Reaction R04138.
7. 3-Methylglutaconyl-CoA <=> (S)-3-Hydroxy-3-methylglutaryl-CoA. (S)-3-Hydroxy-3-methylglutaryl-CoA <=> 3-Methylglutaconyl-CoA + H2O (R02085, EC 4.2.1.18). Catalysed by methylglutaconyl-CoA hydratase: MspRI1_29210.
8. (S)-3-Hydroxy-3-methylglutaryl-CoA <=> Acetoacetate. (S)-3-Hydroxy-3-methylglutaryl-CoA <=> Acetyl-CoA + Acetoacetate (R01360, EC 4.1.3.4). Catalysed by hydroxymethylglutaryl-CoA lyase: MspRI1_29230.

[Citrate cycle, first carbon oxidation, oxaloacetate => 2-oxoglutarate (module M00010, complete in this genome)]
1. Oxaloacetate + Acetyl-CoA <=> Citrate. Citrate + CoA <=> Acetyl-CoA + H2O + Oxaloacetate (R00351, EC 2.3.3.1, 2.3.3.5). Catalysed by citrate synthase: gltA (MspRI1_21080); 2-methylcitrate synthase: prpC.
2. Citrate <=> Isocitrate. Citrate <=> cis-Aconitate + H2O (R01325, EC 4.2.1.3). Catalysed by aconitate hydratase 2 / 2-methylisocitrate dehydratase: acnB; aconitate hydratase A / 2-methylisocitrate dehydratase: acnA. Then: Isocitrate <=> cis-Aconitate + H2O (R01900, EC 4.2.1.3). Catalysed by aconitate hydratase 2 / 2-methylisocitrate dehydratase: acnB; aconitate hydratase A / 2-methylisocitrate dehydratase: acnA. Alternatively: Citrate <=> Isocitrate (R01324, EC 4.2.1.3). Catalysed by aconitate hydratase 2 / 2-methylisocitrate dehydratase: acnB; aconitate hydratase A / 2-methylisocitrate dehydratase: acnA.
3. Isocitrate <=> 2-Oxoglutarate. Reaction R01899 then R00268 or R00267 or R00709.

[Biotin biosynthesis, pimeloyl-ACP/CoA => biotin (module M00123, complete in this genome)]
1. Pimeloyl-[acyl-carrier protein] <=> 8-Amino-7-oxononanoate. Pimeloyl-[acyl-carrier protein] + L-Alanine <=> 8-Amino-7-oxononanoate + Acyl-carrier protein + CO2 (R10124, EC 2.3.1.47). Catalysed by 8-amino-7-oxononanoate synthase: bioF (MspRI1_15900).
2. New starting compound: Pimeloyl-CoA <=> 8-Amino-7-oxononanoate. Pimeloyl-CoA + L-Alanine <=> 8-Amino-7-oxononanoate + CoA + CO2 (R03210, EC 2.3.1.47). Catalysed by 8-amino-7-oxononanoate synthase: bioF.
3. 8-Amino-7-oxononanoate <=> 7,8-Diaminononanoate. Reaction R03231.
4. 7,8-Diaminononanoate <=> Dethiobiotin. ATP + 7,8-Diaminononanoate + CO2 <=> ADP + Orthophosphate + Dethiobiotin (R03182, EC 6.3.3.3). Catalysed by dethiobiotin synthetase: bioD (MspRI1_15920).
5. Dethiobiotin <=> Biotin. Dethiobiotin + Sulfur donor + 2 S-Adenosyl-L-methionine + 2 e- + 2 H+ <=> Biotin + 2 L-Methionine + 2 5'-Deoxyadenosine (R01078, EC 2.8.1.6). Catalysed by biotin synthase: bioB (MspRI1_15890).

[Glycogen biosynthesis, glucose-1P => glycogen/starch (module M00854, complete in this genome)]
1. D-Glucose 1-phosphate <=> UDP-glucose. UTP + D-Glucose 1-phosphate <=> Diphosphate + UDP-glucose (R00289, EC 2.7.7.9). Catalysed by UTP--glucose-1-phosphate uridylyltransferase: galU (MspRI1_24670).
2. UDP-glucose <=> Amylose. Reaction R00292.
3. From the substrate of step 1: D-Glucose 1-phosphate <=> ADP-glucose. ATP + D-Glucose 1-phosphate <=> Diphosphate + ADP-glucose (R00948, EC 2.7.7.27). Catalysed by glucose-1-phosphate adenylyltransferase: glgC (MspRI1_22570).
4. ADP-glucose <=> Amylose. ADP-glucose + Amylose <=> ADP + Amylose (R02421, EC 2.4.1.21). Catalysed by starch synthase: glgA (MspRI1_22590).
5. Amylose <=> Starch (R02110, EC 2.4.1.18). Catalysed by 1,4-alpha-glucan branching enzyme: glgB (MspRI1_22580).

[Arginine succinyltransferase pathway, arginine => glutamate (module M00879, complete in this genome)]
1. L-Arginine <=> N2-Succinyl-L-arginine. Succinyl-CoA + L-Arginine <=> CoA + N2-Succinyl-L-arginine (R00832, EC 2.3.1.109). Catalysed by arginine N-succinyltransferase: astA_1 (MspRI1_11260), astA_2 (MspRI1_11270), astA_3 (MspRI1_14540).
2. N2-Succinyl-L-arginine <=> N2-Succinyl-L-ornithine. N2-Succinyl-L-arginine + 2 H2O <=> N2-Succinyl-L-ornithine + CO2 + 2 Ammonia (R04189, EC 3.5.3.23). Catalysed by succinylarginine dihydrolase: astB (MspRI1_11290).
3. N2-Succinyl-L-ornithine <=> N-Succinyl-L-glutamate 5-semialdehyde. Reaction R04217.
4. N-Succinyl-L-glutamate 5-semialdehyde <=> N-Succinyl-L-glutamate. N-Succinyl-L-glutamate 5-semialdehyde + NAD+ + H2O <=> N-Succinyl-L-glutamate + NADH + H+ (R05049, EC 1.2.1.71). Catalysed by succinylglutamic semialdehyde dehydrogenase: astD (MspRI1_11280).
5. N-Succinyl-L-glutamate <=> L-Glutamate. N-Succinyl-L-glutamate + H2O <=> L-Glutamate + Succinate (R00411, EC 3.5.1.96). Catalysed by succinylglutamate desuccinylase: astE (MspRI1_11330).

[Lipoic acid biosynthesis, plants and bacteria, octanoyl-ACP => dihydrolipoyl-E2/H (module M00881, complete in this genome)]
1. Octanoyl-[acp] <=> [Lipoyl-carrier protein E2]-N6-octanoyl-L-lysine. Octanoyl-[acp] + Lipoyl-carrier protein E2 <=> [Lipoyl-carrier protein E2]-N6-octanoyl-L-lysine + Acyl-carrier protein (R12427, EC 2.3.1.181). Catalysed by lipoyl(octanoyl) transferase: lipB (MspRI1_32070).
2. [Lipoyl-carrier protein E2]-N6-octanoyl-L-lysine <=> Enzyme N6-(dihydrolipoyl)lysine. [Lipoyl-carrier protein E2]-N6-octanoyl-L-lysine + [Fe-S] cluster scaffold protein carrying a [4Fe-4S]2+ cluster + 2 S-Adenosyl-L-methionine + 2 Reduced [2Fe-2S] ferredoxin + 8 H+ <=> Enzyme N6-(dihydrolipoyl)lysine + [Fe-S] cluster scaffold protein + 2 Hydrogen sulfide + 4 Fe2+ + 2 L-Methionine + 2 5'-Deoxyadenosine + 2 Oxidized [2Fe-2S] ferredoxin (R12423, EC 2.8.1.8). Catalysed by lipoyl synthase: lipA (MspRI1_31760).
3. From the substrate of step 1: Octanoyl-[acp] <=> [Glycine cleavage system H]-N6-octanoyl-L-lysine. Octanoyl-[acp] + Glycine cleavage system H <=> [Glycine cleavage system H]-N6-octanoyl-L-lysine + Acyl-carrier protein (R12428, EC 2.3.1.181). Catalysed by lipoyl(octanoyl) transferase: lipB.
4. [Glycine cleavage system H]-N6-octanoyl-L-lysine <=> Dihydrolipoylprotein. [Glycine cleavage system H]-N6-octanoyl-L-lysine + [Fe-S] cluster scaffold protein carrying a [4Fe-4S]2+ cluster + 2 S-Adenosyl-L-methionine + 2 Reduced [2Fe-2S] ferredoxin + 8 H+ <=> Dihydrolipoylprotein + [Fe-S] cluster scaffold protein + 2 Hydrogen sulfide + 4 Fe2+ + 2 L-Methionine + 2 5'-Deoxyadenosine + 2 Oxidized [2Fe-2S] ferredoxin (R12424, EC 2.8.1.8). Catalysed by lipoyl synthase: lipA.

[Serine biosynthesis, glycerate-3P => serine (module M00020, complete in this genome)]
1. 3-Phospho-D-glycerate <=> 3-Phosphonooxypyruvate. 3-Phospho-D-glycerate + NAD+ <=> 3-Phosphonooxypyruvate + NADH + H+ (R01513, EC 1.1.1.95). Catalysed by D-3-phosphoglycerate dehydrogenase / 2-oxoglutarate reductase: serA (MspRI1_15260).
2. 3-Phosphonooxypyruvate <=> O-Phospho-L-serine. O-Phospho-L-serine + 2-Oxoglutarate <=> 3-Phosphonooxypyruvate + L-Glutamate (R04173, EC 2.6.1.52). Catalysed by phosphoserine aminotransferase: serC.
3. O-Phospho-L-serine <=> L-Serine. O-Phospho-L-serine + H2O <=> L-Serine + Orthophosphate (R00582, EC 3.1.3.3). Catalysed by phosphoserine phosphatase: serB (MspRI1_15590); phosphoserine / homoserine phosphotransferase: thrH.

[Adenine ribonucleotide biosynthesis, IMP => ADP,ATP (module M00049, complete in this genome)]
1. IMP <=> N6-(1,2-Dicarboxyethyl)-AMP. Reaction R01135.
2. N6-(1,2-Dicarboxyethyl)-AMP <=> AMP. N6-(1,2-Dicarboxyethyl)-AMP <=> Fumarate + AMP (R01083, EC 4.3.2.2). Catalysed by adenylosuccinate lyase: purB.
3. AMP <=> ADP. ATP + AMP <=> 2 ADP (R00127, EC 2.7.4.3). Catalysed by adenylate kinase: adk (MspRI1_30660).
4. ADP <=> ATP. ATP + NDP <=> ADP + Nucleoside triphosphate (R00331, EC 2.7.4.6). Catalysed by nucleoside-diphosphate kinase: ndk.

[CMP-KDO biosynthesis, ribulose-5P => CMP-KDO (module M00063, complete in this genome)]
1. D-Ribulose 5-phosphate <=> D-Arabinose 5-phosphate. D-Arabinose 5-phosphate <=> D-Ribulose 5-phosphate (R01530, EC 5.3.1.13). Catalysed by arabinose-5-phosphate isomerase: kdsD (MspRI1_16390).
2. D-Arabinose 5-phosphate <=> 3-Deoxy-D-manno-octulosonate 8-phosphate. 3-Deoxy-D-manno-octulosonate 8-phosphate + Orthophosphate <=> Phosphoenolpyruvate + D-Arabinose 5-phosphate + H2O (R03254, EC 2.5.1.55). Catalysed by 2-dehydro-3-deoxyphosphooctonate aldolase (KDO 8-P synthase): kdsA (MspRI1_19000).
3. 3-Deoxy-D-manno-octulosonate 8-phosphate <=> 3-Deoxy-D-manno-octulosonate. Reaction R03350.
4. 3-Deoxy-D-manno-octulosonate <=> CMP-3-deoxy-D-manno-octulosonate. CTP + 3-Deoxy-D-manno-octulosonate <=> Diphosphate + CMP-3-deoxy-D-manno-octulosonate (R03351, EC 2.7.7.38). Catalysed by 3-deoxy-manno-octulosonate cytidylyltransferase (CMP-KDO synthetase): kdsB (MspRI1_25190).

[Entner-Doudoroff pathway, glucose-6P => glyceraldehyde-3P + pyruvate (module M00008, complete in this genome)]
1. beta-D-Glucose 6-phosphate <=> D-Glucono-1,5-lactone 6-phosphate. beta-D-Glucose 6-phosphate + NADP+ <=> D-Glucono-1,5-lactone 6-phosphate + NADPH + H+ (R02736, EC 1.1.1.363, 1.1.1.49). Catalysed by glucose-6-phosphate 1-dehydrogenase: zwf (MspRI1_26150).
2. D-Glucono-1,5-lactone 6-phosphate <=> 6-Phospho-D-gluconate. D-Glucono-1,5-lactone 6-phosphate + H2O <=> 6-Phospho-D-gluconate (R02035, EC 3.1.1.31). Catalysed by 6-phosphogluconolactonase: pgl (MspRI1_26140).
3. 6-Phospho-D-gluconate <=> 2-Dehydro-3-deoxy-6-phospho-D-gluconate. 6-Phospho-D-gluconate <=> 2-Dehydro-3-deoxy-6-phospho-D-gluconate + H2O (R02036, EC 4.2.1.12). Catalysed by phosphogluconate dehydratase: edd (MspRI1_26110).
4. 2-Dehydro-3-deoxy-6-phospho-D-gluconate <=> D-Glyceraldehyde 3-phosphate + Pyruvate. Reaction R05605.

[Betaine biosynthesis, choline => betaine (module M00555, complete in this genome)]
1. Choline <=> Betaine aldehyde. Choline + Acceptor <=> Betaine aldehyde + Reduced acceptor (R01025, EC 1.1.99.1). Catalysed by choline dehydrogenase: betA (MspRI1_05770).
2. Betaine aldehyde <=> Betaine. Betaine aldehyde + NAD+ + H2O <=> Betaine + NADH + 2 H+ (R02565, EC 1.2.1.8). Catalysed by betaine-aldehyde dehydrogenase: betB (MspRI1_05760). Alternatively: Betaine aldehyde + NADP+ + H2O <=> Betaine + NADPH + 2 H+ (R02566, EC 1.2.1.8). Catalysed by betaine-aldehyde dehydrogenase: betB.

[Dissimilatory nitrate reduction, nitrate => ammonia (module M00530, complete in this genome)]
1. Nitrate <=> Nitrite. Reaction R00798 (narH, MspRI1_03280, narI), as in step 1 of module M00529. Alternatively: Nitrate + Hydroquinone <=> Nitrite + Quinone + H2O (R09497, EC 1.7.5.1). Catalysed by nitrate reductase / nitrite oxidoreductase, beta subunit: narH; nitrate reductase gamma subunit: narI.
2. Nitrite <=> Ammonia. Ammonia + 3 NAD+ + 2 H2O <=> Nitrite + 3 NADH + 3 H+ (R00787, EC 1.7.1.15). Catalysed by nitrite reductase (NADH) large subunit: nirB (MspRI1_03350); nitrite reductase (NADH) small subunit: nirD (MspRI1_03360).

[Leucine biosynthesis, 2-oxoisovalerate => 2-oxoisocaproate (module M00432, complete in this genome)]
1. 3-Methyl-2-oxobutanoic acid + Acetyl-CoA <=> alpha-Isopropylmalate. Reaction R01213.
2. alpha-Isopropylmalate => (2R,3S)-3-Isopropylmalate. alpha-Isopropylmalate <=> 2-Isopropylmaleate + H2O (R03968, EC 4.2.1.33). Catalysed by 3-isopropylmalate/(R)-2-methylmalate dehydratase large subunit: leuC (MspRI1_23710); 3-isopropylmalate/(R)-2-methylmalate dehydratase small subunit: leuD (MspRI1_23700). Then: (2R,3S)-3-Isopropylmalate <=> 2-Isopropylmaleate + H2O (R04001, EC 4.2.1.33). Catalysed by 3-isopropylmalate/(R)-2-methylmalate dehydratase large subunit: leuC; 3-isopropylmalate/(R)-2-methylmalate dehydratase small subunit: leuD.
3. (2R,3S)-3-Isopropylmalate <=> 4-Methyl-2-oxopentanoate. (2R,3S)-3-Isopropylmalate + NAD+ <=> (2S)-2-Isopropyl-3-oxosuccinate + NADH + H+ (R04426, EC 1.1.1.85). Catalysed by 3-isopropylmalate dehydrogenase: leuB (MspRI1_23690). Then: 4-Methyl-2-oxopentanoate + CO2 <=> (2S)-2-Isopropyl-3-oxosuccinate (R01652). Non-enzymatic.

[Cysteine biosynthesis, serine => cysteine (module M00021, complete in this genome)]
1. L-Serine <=> O-Acetyl-L-serine. L-Serine + Acetyl-CoA <=> O-Acetyl-L-serine + CoA (R00586, EC 2.3.1.30). Catalysed by serine O-acetyltransferase: cysE (MspRI1_20770).
2. O-Acetyl-L-serine + Hydrogen sulfide <=> L-Cysteine. O-Acetyl-L-serine + Hydrogen sulfide <=> L-Cysteine + Acetate (R00897, EC 2.5.1.47). Catalysed by cysteine synthase: cysK (MspRI1_07160).

[Glutathione biosynthesis, glutamate => glutathione (module M00118, complete in this genome)]
1. L-Glutamate <=> gamma-L-Glutamyl-L-cysteine. ATP + L-Glutamate + L-Cysteine <=> ADP + Orthophosphate + gamma-L-Glutamyl-L-cysteine (R00894, EC 6.3.2.2). Catalysed by glutamate---cysteine ligase: gshA (MspRI1_01400).
2. gamma-L-Glutamyl-L-cysteine <=> Glutathione. ATP + gamma-L-Glutamyl-L-cysteine + Glycine <=> ADP + Orthophosphate + Glutathione (R00497, EC 6.3.2.3). Catalysed by glutathione synthase: gshB (MspRI1_06490).

[Proline biosynthesis, glutamate => proline (module M00015, complete in this genome)]
1. L-Glutamate <=> L-Glutamyl 5-phosphate. ATP + L-Glutamate <=> ADP + L-Glutamyl 5-phosphate (R00239, EC 2.7.2.11). Catalysed by glutamate 5-kinase: proB (MspRI1_33050).
2. L-Glutamyl 5-phosphate <=> L-Glutamate 5-semialdehyde. Reaction R03313.
3. L-Glutamate 5-semialdehyde <=> (S)-1-Pyrroline-5-carboxylate. L-Glutamate 5-semialdehyde <=> (S)-1-Pyrroline-5-carboxylate + H2O (R03314). Non-enzymatic.
